Cardiolipin Biosynthesis CL(16:0/22:5(4Z,7Z,10Z,13Z,16Z)/18:1(9Z)/22:5(4Z,7Z,10Z,13Z,16Z)) (SMP0027365, PW028242)

Organism: Homo sapiens
Category: Metabolite Pathway / Metabolic

Reactions and transport
1. NADH + Dihydroxyacetone phosphate + Hydrogen Ion => NAD + Glycerol 3-phosphate; catalysed by Glycerol-3-phosphate dehydrogenase [NAD(+)], cytoplasmic (GPD1)
2. Palmityl-CoA + Glycerol 3-phosphate => Coenzyme A + LPA(16:0/0:0); catalysed by Glycerol-3-phosphate acyltransferase 1, mitochondrial (GPAM)
3. Osbondoyl-CoA + LPA(16:0/0:0) => Coenzyme A + PA(16:0/22:5(4Z,7Z,10Z,13Z,16Z)); catalysed by 1-acyl-sn-glycerol-3-phosphate acyltransferase epsilon (AGPAT5)
4. PA(16:0/22:5(4Z,7Z,10Z,13Z,16Z)) + Cytidine triphosphate => CDP-DG(16:0/22:5(4Z,7Z,10Z,13Z,16Z)) + Pyrophosphate; catalysed by Phosphatidate cytidylyltransferase 2 (CDS2); EC 2.7.7.41
5. CDP-DG(16:0/22:5(4Z,7Z,10Z,13Z,16Z)) + Glycerol 3-phosphate => Cytidine monophosphate + PGP(16:0/22:5(4Z,7Z,10Z,13Z,16Z)); catalysed by CDP-diacylglycerol--glycerol-3-phosphate 3-phosphatidyltransferase, mitochondrial (PGS1); EC 2.7.8.5
6. Water + PGP(16:0/22:5(4Z,7Z,10Z,13Z,16Z)) => PG(16:0/22:5(4Z,7Z,10Z,13Z,16Z)) + Phosphate; catalysed by Phosphatidylglycerophosphatase and protein-tyrosine phosphatase 1 (PTPMT1)
7. CDP-DG(18:1(9Z)/22:5(4Z,7Z,10Z,13Z,16Z)) + PG(16:0/22:5(4Z,7Z,10Z,13Z,16Z)) => Cytidine monophosphate + CL(16:0/22:5(4Z,7Z,10Z,13Z,16Z)/18:1(9Z)/22:5(4Z,7Z,10Z,13Z,16Z)); catalysed by Cardiolipin synthase (CRLS1)

Linked pathways
Glycolysis via Dihydroxyacetone phosphate

Proteins
Phosphatidate cytidylyltransferase 2 (CDS2, O95674); Cardiolipin synthase (CRLS1, Q9UJA2); CDP-diacylglycerol--glycerol-3-phosphate 3-phosphatidyltransferase, mitochondrial (PGS1, Q32NB8); Glycerol-3-phosphate acyltransferase 1, mitochondrial (GPAM, Q9HCL2); Glycerol-3-phosphate dehydrogenase [NAD(+)], cytoplasmic (GPD1, P21695); Phosphatidylglycerophosphatase and protein-tyrosine phosphatase 1 (PTPMT1, Q8WUK0); 1-acyl-sn-glycerol-3-phosphate acyltransferase epsilon (AGPAT5, Q9NUQ2)

Metabolites
CDP-DG(16:0/22:5(4Z,7Z,10Z,13Z,16Z)); CDP-DG(18:1(9Z)/22:5(4Z,7Z,10Z,13Z,16Z)); CL(16:0/22:5(4Z,7Z,10Z,13Z,16Z)/18:1(9Z)/22:5(4Z,7Z,10Z,13Z,16Z)); Coenzyme A; Cytidine monophosphate; Cytidine triphosphate; Dihydroxyacetone phosphate; Glycerol 3-phosphate; Hydrogen Ion; LPA(16:0/0:0); NAD; NADH; Osbondoyl-CoA; PA(16:0/22:5(4Z,7Z,10Z,13Z,16Z)); PG(16:0/22:5(4Z,7Z,10Z,13Z,16Z)); PGP(16:0/22:5(4Z,7Z,10Z,13Z,16Z)); Palmityl-CoA; Phosphate; Pyrophosphate; Water

Description
Cardiolipin (CL) is an important component of the inner mitochondrial membrane where it constitutes about 20% of the total lipid composition. It is essential for the optimal function of numerous enzymes that are involved in mitochondrial energy metabolism. (Wikipedia) Cardiolipin biosynthesis occurs mainly in the mitochondria, but there also exists an alternative synthesis route for CDP-diacylglycerol that takes place in the endoplasmic reticulum. This second route may supplement this pathway. All membrane-localized enzymes are coloured dark green in the image. First, dihydroxyacetone phosphate (or glycerone phosphate) from glycolysis is used by the cytosolic enzyme glycerol-3-phosphate dehydrogenase [NAD(+)] to synthesize sn-glycerol 3-phosphate. Second, the mitochondrial outer membrane enzyme glycerol-3-phosphate acyltransferase esterifies an acyl-group to the sn-1 position of sn-glycerol 3-phosphate to form 1-acyl-sn-glycerol 3-phosphate (lysophosphatidic acid or LPA). Third, the enzyme 1-acyl-sn-glycerol-3-phosphate acyltransferase converts LPA into phosphatidic acid (PA or 1,2-diacyl-sn-glycerol 3-phosphate) by esterifying an acyl-group to the sn-2 position of the glycerol backbone. PA is then transferred to the inner mitochondrial membrane to continue cardiolipin synthesis. Fourth, magnesium-dependent phosphatidate cytidylyltransferase catalyzes the conversion of PA into CDP-diacylglycerol. Fifth, CDP-diacylglycerol--glycerol-3-phosphate 3-phosphatidyltransferase synthesizes phosphatidylglycerophosphate (PGP). Sixth, phosphatidylglycerophosphatase and protein-tyrosine phosphatase dephosphorylates PGP to form phosphatidylglycerol (PG). Last, cardiolipin synthase catalyzes the synthesis of cardiolipin by transferring a phosphatidyl group from a second CDP-diacylglycerol to PG. It requires a divalent metal cation cofactor.

References
PMID 16678169, PMID 21173190, PMID 22409430, PMID 18238778, PMID 16460752, PMID 24549054, PMID 7772607, PMID 14702039, PMID 17974005